Path2Models BMID000000140714: Phenylalanine metabolism
Organism: Pseudomonas syringae pv. syringae (strain B728a)
22 reactions and 39 genes.
The model assigns no subsystems; reactions are grouped by the KEGG pathway of their KEGG reaction, so a group may be only a fragment of its pathway. Arrows are two-way because the pipeline did not curate directions.

1. L-Phenylalanine:2-oxoglutarate aminotransferase, EC 2.6.1.1, 2.6.1.24, 2.6.1.42, 2.6.1.5, 2.6.1.57, 2.6.1.58, 2.6.1.60, 2.6.1.7, 2.6.1.9
   2-oxoglutarate + L-phenylalanine ⇌ keto-phenylpyruvate + L-glutamate  (intracellular)
   Genes: Psyr_1973 or Psyr_4898 or Psyr_4132 or MetaCyc_GJ94_2008_MONOMER or MetaCyc_GJ94_4973_MONOMER

2. Phenylpyruvate:oxygen oxidoreductase (hydroxylating,decarboxylating), EC 1.13.11.27
   CO(2) + (2-hydroxyphenyl)acetate ⇌ keto-phenylpyruvate + dioxygen  (intracellular)
   Genes: Psyr_2130 or Psyr_3330 or MetaCyc_GJ94_2169_MONOMER or MetaCyc_GJ94_3382_MONOMER

3. Phenethylamine:oxygen oxidoreductase (deaminating), EC 1.4.3.21, 1.4.3.22, 1.4.3.4, 1.4.3.6
   H2O + dioxygen + phenylethylamine ⇌ NH4(+) + hydrogen peroxide + phenylacetaldehyde  (intracellular)
   Genes: Psyr_0455 or Psyr_2888 or MetaCyc_GJ94_977_MONOMER

4. D-phenylalanine:acceptor oxidoreductase (deaminating), EC 1.4.99.1
   H2O + D-phenylalanine zwitterion + an oxidized electron acceptor ⇌ NH4(+) + keto-phenylpyruvate + AH2  (intracellular)
   Genes: Psyr_0235

5. 2-phenylacetamide amidohydrolase, EC 3.5.1.4
   H(+) + H2O + 2-phenylacetamide ⇌ H(+) + NH4(+) + phenylacetate  (intracellular)
   Genes: Psyr_2208 or Psyr_4268

6. L-phenylalanine:NAD+ oxidoreductase (deaminating), EC 1.4.1.20, 1.4.1.9
   H2O + NAD(+) + L-phenylalanine ⇌ H(+) + NADH(2-) + NH4(+) + keto-phenylpyruvate  (intracellular)
   Genes: Psyr_1973 or Psyr_4132 or Psyr_4898

7. (S)-3-hydroxyacyl-CoA:NAD+ oxidoreductase, EC 1.1.1.157, 1.1.1.35
   H(+) + NADH(2-) + 3-oxoadipyl-CoA(5-) ⇌ 3-hydroxyadipyl-CoA + NAD(+)  (intracellular)
   Genes: Psyr_2918 or Psyr_3290 or MetaCyc_GJ94_3342_MONOMER

8. (3S)-3-hydroxyacyl-CoA hydro-lyase, EC 4.2.1.17
   H2O + 2,3-didehydroadipoyl-CoA ⇌ 3-hydroxyadipyl-CoA  (intracellular)
   Genes: Psyr_1875 or Psyr_2452 or Psyr_3030 or Psyr_3290

9. acetaldehyde:NAD+ oxidoreductase (CoA-acetylating), EC 1.2.1.10
   H(+) + NADH(2-) + acetyl-CoA(4-) ⇌ CoA + acetaldehyde + NAD(+)  (intracellular)
   Genes: MetaCyc_GJ94_2434_MONOMER or MetaCyc_GJ94_2447_MONOMER or MetaCyc_GJ94_2621_MONOMER or MetaCyc_GJ94_2769_MONOMER or MetaCyc_GJ94_2776_MONOMER or MetaCyc_GJ94_3203_MONOMER or MetaCyc_GJ94_3454_MONOMER or MetaCyc_GJ94_3566_MONOMER

10. 4-hydroxy-2-oxopentanoate pyruvate-lyase (acetaldehyde-forming), EC 4.1.3.39
   pyruvate + acetaldehyde ⇌ 4-hydroxy-2-oxopentanoate  (intracellular)
   Genes: Psyr_3072

11. L-Phenylalanine:oxygen oxidoreductase (deaminating), EC 1.4.3.2
   H2O + dioxygen + L-phenylalanine ⇌ NH4(+) + keto-phenylpyruvate + hydrogen peroxide  (intracellular)
   Genes: Psyr_1973 or Psyr_4132 or Psyr_4898

12. L-phenylalanine:pyruvate aminotransferase, EC 2.6.1.58
   pyruvate + L-phenylalanine ⇌ keto-phenylpyruvate + L-alanine zwitterion  (intracellular)
   Genes: Psyr_1973 or Psyr_4132 or Psyr_4898

13. R09840, EC 3.1.2.-
   H2O + phenylacetyl-CoA(4-) ⇌ H(+) + CoA + phenylacetate  (intracellular)
   Genes: Psyr_0256

14. Phenylacetate:CoA ligase, EC 6.2.1.-, 6.2.1.30
   diphosphate(3-) + AMP + phenylacetyl-CoA(4-) ⇌ CoA + ATP + phenylacetate  (intracellular)

15. L-Phenylalanine,tetrahydrobiopterin:oxygen oxidoreductase (4-hydroxylating), EC 1.14.16.1
   5,6,7,8-tetrahydrobiopterin + dioxygen + L-phenylalanine ⇌ H2O + D-erythro-7,8-dihydrobiopterin + L-tyrosine zwitterion  (intracellular)
   Genes: Psyr_3575

16. L-Phenylalanine:oxygen 2-oxidoreductase (decarboxylating), EC 1.11.1.21, 1.11.1.7
   dioxygen + L-phenylalanine ⇌ CO(2) + 2-phenylacetamide  (intracellular)
   Genes: Psyr_4208

17. phenylacetyl-CoA:oxygen oxidoreductase (1,2-epoxidizing), EC 1.14.13.149
   H2O + 2-(1,2-epoxy-1,2-dihydrophenyl)acetyl-CoA + NADP(+) ⇌ H(+) + dioxygen + phenylacetyl-CoA(4-) + NADPH  (intracellular)
   Genes: MetaCyc_GJ94_4850_MONOMER

18. N-Benzoylglycine amidohydrolase, EC 3.5.1.32
   benzoate + glycine ⇌ N-benzoylglycine + H2O  (intracellular)
   Genes: Psyr_3523 or MetaCyc_GJ94_3575_MONOMER

19. Succinyl-CoA:acetyl-CoA C-acyltransferase, EC 2.3.1.-, 2.3.1.16, 2.3.1.174
   CoA + 3-oxoadipyl-CoA(5-) ⇌ acetyl-CoA(4-) + succinyl-CoA(5-)  (intracellular)
   Genes: Psyr_4011 or Psyr_3289

20. 2-oxepin-2(3H)-ylideneacetyl-CoA hydrolyase, EC 3.7.1.16
   H2O + oxepin-CoA ⇌ 3-oxo-5,6-dehydrosuberyl-CoA semialdehyde  (intracellular)

21. 3-oxo-5,6-dehydrosuberyl-CoA semialdehyde:NADP+ oxidoreductase, EC 1.17.1.7
   H2O + 3-oxo-5,6-dehydrosuberyl-CoA semialdehyde + NADP(+) ⇌ 2 H(+) + 3-oxo-5,6-dehydrosuberyl-CoA + NADPH  (intracellular)

22. 2-(1,2-epoxy-1,2-dihydrophenyl)acetyl-CoA isomerase, EC 5.3.3.18
   oxepin-CoA ⇌ 2-(1,2-epoxy-1,2-dihydrophenyl)acetyl-CoA  (intracellular)
   Genes: MetaCyc_GJ94_3075_MONOMER

Genes: Psyr_3072, Psyr_0455, Psyr_2888, MetaCyc_GJ94_977_MONOMER, Psyr_2130, Psyr_3330, MetaCyc_GJ94_2169_MONOMER, MetaCyc_GJ94_3382_MONOMER, Psyr_1973, Psyr_4898, Psyr_4132, MetaCyc_GJ94_2008_MONOMER, MetaCyc_GJ94_4973_MONOMER, Psyr_0235, Psyr_2208, Psyr_4268, Psyr_3523, MetaCyc_GJ94_3575_MONOMER, Psyr_3575, Psyr_4208, Psyr_1875, Psyr_2452, Psyr_3030, Psyr_3290, Psyr_2918, MetaCyc_GJ94_3342_MONOMER, Psyr_0256, Psyr_4011, Psyr_3289, MetaCyc_GJ94_3075_MONOMER, MetaCyc_GJ94_4850_MONOMER, MetaCyc_GJ94_2434_MONOMER, MetaCyc_GJ94_2447_MONOMER, MetaCyc_GJ94_2621_MONOMER, MetaCyc_GJ94_2769_MONOMER, MetaCyc_GJ94_2776_MONOMER, MetaCyc_GJ94_3203_MONOMER, MetaCyc_GJ94_3454_MONOMER, MetaCyc_GJ94_3566_MONOMER